One subsystem of 1310.8 (emmamglass/Bacterial_Pathogens_GENRE_Database), a genome-scale metabolic model of Streptococcus sobrinus: 71 reactions and 74 genes.
The model file names no subsystems; reactions are grouped by the subsystem or pathway that their identifiers have in BiGG, VMH, KEGG or MetaCyc, so a group may be only a fragment of its pathway.
The model names genes by KEGG entries, such as ssob:DK181_07635. These are probably homologs, not this organism's own genes.

reaction | equation | compartment | EC | gene rule | PMID
Deoxycytidine Triphosphate:Dna Deoxynucleotidyltransferase (Dna-Directed) | PPi → dCTP | cytosol | 2.7.7.7 | ssob:DK181_07635 or ssob:DK181_09455 or psim:KR76_11990 or ssob:DK181_02490 or kbs:EPA93_43445 or ssob:DK181_04070 or pkb:B4V02_15145 or ssob:DK181_01655 or ssob:DK181_01140 or ssob:DK181_00010 or rrs:RoseRS_1899 or kpf:IX53_02090 or clac:EG342_16130 or rgn:RGna_12450 or ssob:DK181_04580 or sat:SYN_00163 | -
dCTP:cytidine 5'-phosphotransferase | dCTP + Cytidine ⇌ CMP + H+ + dCDP | cytosol | 2.7.1.48 | ssob:DK181_04535 | -
2'-Deoxycytidine diphosphate:oxidized-thioredoxin 2'-oxidoreductase | CDP + trdrd ⇌ dCDP + H2O + trdox | cytosol | 1.17.4.1 | jpo:G7058_09485 or ssob:DK181_03370 or ssob:DK181_03375 or abi:Aboo_1160 or rmr:Rmar_0431 | -
dCTP:uridine 5'-phosphotransferase | Uridine + dCTP ⇌ H+ + UMP + dCDP | cytosol | 2.7.1.48 | ssob:DK181_04535 | -
Rxnqt-4150 | UMP + H2O → Uridine + Phosphate | cytosol | 3.1.3.5 | ssob:DK181_03975 or paee:R70331_06225 or bih:BIP78_1623 or ssob:DK181_05090 | -
ITP:uridine 5'-phosphotransferase | ITP + Uridine ⇌ IDP + H+ + UMP | cytosol | 2.7.1.48 | ssob:DK181_04535 | -
ITP:cytidine 5'-phosphotransferase | ITP + Cytidine ⇌ CMP + H+ + IDP | cytosol | 2.7.1.48 | ssob:DK181_04535 | -
dUTP:uridine 5'-phosphotransferase | Uridine + dUTP ⇌ H+ + UMP + dUDP | cytosol | 2.7.1.48 | ssob:DK181_04535 | -
dGTP:uridine 5'-phosphotransferase | dGTP + Uridine ⇌ H+ + UMP + dGDP | cytosol | 2.7.1.48 | ssob:DK181_04535 | -
GTP:uridine 5'-phosphotransferase | GTP + Uridine ⇌ GDP + H+ + UMP | cytosol | 2.7.1.48 | ssob:DK181_04535 | -
UTP:uridine 5'-phosphotransferase | UTP + Uridine ⇌ UDP + H+ + UMP | cytosol | 2.7.1.48 | ssob:DK181_04535 | -
dTTP:uridine 5'-phosphotransferase | Uridine + TTP ⇌ H+ + UMP + dTDP | cytosol | 2.7.1.48 | ssob:DK181_04535 | -
ATP:uridine 5'-phosphotransferase | ATP + Uridine ⇌ ADP + H+ + UMP | cytosol | 2.7.1.48 | ssob:DK181_04535 | -
dATP:uridine 5'-phosphotransferase | dATP + Uridine ⇌ H+ + UMP + dADP | cytosol | 2.7.1.48 | ssob:DK181_04535 | -
Ump Kinase | ATP + H+ + UMP ⇌ ADP + UDP | cytosol | 2.7.4.14, 2.7.4.22, 2.7.4.4 | ssob:DK181_06775 or ssob:DK181_02685 | -
dATP:cytidine 5'-phosphotransferase | dATP + Cytidine ⇌ CMP + H+ + dADP | cytosol | 2.7.1.48 | ssob:DK181_04535 | -
Thymidylate Kinase | dTMP + ATP + H+ ⇌ dTDP + ADP | cytosol | 2.7.4.12, 2.7.4.13, 2.7.4.9 | ssob:DK181_02485 | -
dTTP:cytidine 5'-phosphotransferase | TTP + Cytidine ⇌ CMP + H+ + dTDP | cytosol | 2.7.1.48 | ssob:DK181_04535 | -
Dtdp Phosphotransferase | ATP + dTDP ⇌ ADP + TTP | cytosol | 2.7.4.6 | ssob:DK181_06810 | -
dGTP:cytidine 5'-phosphotransferase | dGTP + Cytidine ⇌ CMP + H+ + dGDP | cytosol | 2.7.1.48 | ssob:DK181_04535 | -
2'-Deoxyuridine 5'-diphosphate:oxidized-thioredoxin | UDP + trdrd ⇌ dUDP + trdox + H2O | cytosol | 1.17.4.1 | jpo:G7058_09485 or ssob:DK181_03370 or ssob:DK181_03375 or abi:Aboo_1160 or rmr:Rmar_0431 | -
ATP:dUMP phosphotransferase | dUMP + ATP + H+ ⇌ ADP + dUDP | cytosol | 2.7.4.4, 2.7.4.9 | ssob:DK181_02485 | -
dUTP:cytidine 5'-phosphotransferase | dUTP + Cytidine ⇌ CMP + H+ + dUDP | cytosol | 2.7.1.48 | ssob:DK181_04535 | -
Dudp Phosphotransferase | ATP + dUDP ⇌ ADP + dUTP | cytosol | 2.7.4.6 | ssob:DK181_06810 | -
Dutp Pyrophosphatase | dUTP + H2O → PPi + 2 H+ + dUMP | cytosol | 3.6.1.19, 3.6.1.23 | ntr:B0W44_04475 or ssob:DK181_02945 or ssob:DK181_09675 | -
5'-Nucleotidase (Dump) | H2O + dUMP → Deoxyuridine + Phosphate | cytosol | 3.1.3.5 | ssob:DK181_03975 or paee:R70331_06225 or bih:BIP78_1623 or ssob:DK181_05090 | -
ATP:deoxyuridine 5'-phosphotransferase | ATP + Deoxyuridine ⇌ ADP + H+ + dUMP | cytosol | 2.7.1.21 | ssob:DK181_05210 | -
5,10-Methylenetetrahydrofolate:dUMP C-methyltransferase | 5-10-Methylenetetrahydrofolate + dUMP → dTMP + Dihydrofolate | cytosol | 2.1.1.45 | ssob:DK181_05745 | -
5'-nucleotidase (dTMP) | H2O + dTMP → Thymidine + Phosphate | cytosol | 3.1.3.35, 3.1.3.5 | ssob:DK181_03975 or paee:R70331_06225 or bih:BIP78_1623 or ssob:DK181_05090 | -
ATP:thymidine 5'-phosphotransferase | Thymidine + ATP ⇌ dTMP + ADP + H+ | cytosol | 2.7.1.21 | ssob:DK181_05210 | -
Thymidine:Phosphate Deoxy-Alpha-D-Ribosyltransferase | Phosphate + Thymidine ⇌ deoxyribose-1-phosphate + Thymine | cytosol | 2.4.2.2, 2.4.2.4 | ssob:DK181_06325 | -
5-Methylcytosine aminohydrolase | 5-Methylcytosine + H2O + H+ ⇌ Thymine + NH3 | cytosol | 3.5.4.1 | sfa:Sfla_2548 | -
deoxyuridine:orthophosphate 2-deoxy-D-ribosyltransferase | Phosphate + Deoxyuridine ⇌ Uracil + deoxyribose-1-phosphate | cytosol | 2.4.2.1, 2.4.2.23, 2.4.2.3 | ssob:DK181_03850 or ssob:DK181_03865 or apv:Apar_0977 or ssob:DK181_06325 | -
UMP diphosphorylase | Uracil + PRPP → PPi + H+ + UMP | cytosol | 2.4.2.9 | ssob:DK181_08600 or ssob:DK181_04940 | -
Uridine:Phosphate Alpha-D-Ribosyltransferase | Phosphate + Uridine ⇌ Uracil + Ribose 1-phosphate | cytosol | 2.4.2.2, 2.4.2.3 | ssob:DK181_06325 | -
Cytidine:orthophosphate alpha-D-ribosyltransferase | Cytosine + Ribose 1-phosphate → Phosphate + Cytidine | cytosol | 2.4.2.2 | ssob:DK181_06325 | -
UTP:cytidine 5'-phosphotransferase | UTP + Cytidine ⇌ UDP + CMP + H+ | cytosol | 2.7.1.48 | ssob:DK181_04535 | -
ATP:cytidine 5'-phosphotransferase | ATP + Cytidine ⇌ ADP + CMP + H+ | cytosol | 2.7.1.-, 2.7.1.213, 2.7.1.48 | ssob:DK181_04535 | -
GTP:cytidine 5'-phosphotransferase | GTP + Cytidine ⇌ GDP + CMP + H+ | cytosol | 2.7.1.-, 2.7.1.48 | ssob:DK181_04535 | -
Cytidine Deaminase | H2O + H+ + Cytidine ⇌ NH3 + Uridine | cytosol | 3.5.4.5 | ssob:DK181_06315 or sagp:V193_04415 | -
Dcmp Aminohydrolase | H2O + H+ + dCMP ⇌ NH3 + dUMP | cytosol | 3.5.4.12 | ssob:DK181_02090 | -
Deoxycytidine aminohydrolase | H2O + H+ + Deoxycytidine ⇌ NH3 + Deoxyuridine | cytosol | 3.5.4.14, 3.5.4.5 | ssob:DK181_06315 or sagp:V193_04415 | -
Thioredoxin Reductase (Nadph) | NADPH + H+ + trdox ⇌ NADP + trdrd | cytosol | 1.6.4.5, 1.8.1.9 | ssob:DK181_01825 or dmt:DESME_05520 or bprc:D521_1445 or tsm:ASU32_13775 or ipo:Ilyop_2474 | -
Cytidylate Kinase | ATP + H+ + dCMP ⇌ ADP + dCDP | cytosol | 2.7.4.14, 2.7.4.25 | ssob:DK181_06775 | -
Dcdp Phosphotransferase | ATP + dCDP ⇌ ADP + dCTP | cytosol | 2.7.4.6 | ssob:DK181_06810 | -
Deoxythymidine Triphosphate:Dna Deoxynucleotidyltransferase (Dna-Directed) | PPi → TTP | cytosol | 2.7.7.7 | ssob:DK181_07635 or ssob:DK181_09455 or psim:KR76_11990 or ssob:DK181_02490 or kbs:EPA93_43445 or ssob:DK181_04070 or pkb:B4V02_15145 or ssob:DK181_01655 or ssob:DK181_01140 or ssob:DK181_00010 or rrs:RoseRS_1899 or kpf:IX53_02090 or clac:EG342_16130 or rgn:RGna_12450 or ssob:DK181_04580 or sat:SYN_00163 | -
Polyribonucleotide:Phosphate Uridylyltransferase | Phosphate → UDP | cytosol | 2.7.7.8 | ssob:DK181_09375 or sdq:SDSE167_0266 | -
Polyribonucleotide:Phosphate Cytidylyltransferase | Phosphate → CDP | cytosol | 2.7.7.8 | ssob:DK181_09375 or sdq:SDSE167_0266 | -
Cytidylate Kinase | ATP + CMP + H+ ⇌ ADP + CDP | cytosol | 2.7.4.14, 2.7.4.25 | ssob:DK181_06775 | -
ATP:CDP phosphotransferase | ATP + CDP ⇌ ADP + CTP | cytosol | 2.7.4.6 | ssob:DK181_06810 | -
UTP:RNA uridylyltransferase | PPi → UTP | cytosol | 2.7.7.48, 2.7.7.52, 2.7.7.6 | ssob:DK181_00700 or coo:CCU_27490 or ssob:DK181_00765 or ssob:DK181_00770 or ssob:DK181_01040 or ssob:DK181_08920 | -
CTP synthase | UTP + H2O + ATP + L-Glutamine → CTP + ADP + Phosphate + L-Glutamate + 2 H+ | cytosol | 6.3.4.2 | ssob:DK181_01045 or hhm:BN341_18130 | -
Utp:Ammonia Ligase (Adp-Forming) | ATP + NH3 + UTP → ADP + Phosphate + CTP + 2 H+ | cytosol | 6.3.4.2 | ssob:DK181_01045 or hhm:BN341_18130 | -
ATP:UDP phosphotransferase | ATP + UDP ⇌ ADP + UTP | cytosol | 2.7.4.6 | ssob:DK181_06810 | -
Ctp:Rna Cytidylyltransferase (Dna-Directed) | PPi → CTP | cytosol | 2.7.7.48, 2.7.7.6 | ssob:DK181_00700 or coo:CCU_27490 or ssob:DK181_00765 or ssob:DK181_00770 or ssob:DK181_01040 or ssob:DK181_08920 | -
3-Hydroxypropionate:Nadp+ Oxidoreductase | Hydracrylic acid + NADP ⇌ 3-Oxopropanoate + NADPH + H+ | cytosol | 1.1.1.-, 1.1.1.298 | ssob:DK181_05780 | -
5'-Nucleotidase (Dcmp) | dCMP + H2O → Deoxycytidine + Phosphate | cytosol | 3.1.3.-, 3.1.3.5 | ssob:DK181_03975 or paee:R70331_06225 or bih:BIP78_1623 or ssob:DK181_05090 | -
2',3'-Cyclic UMP 3'-nucleotidohydrolase | 2',3'-Cyclic UMP + H2O ⇌ 3'-UMP + H+ | cytosol | 3.1.4.16 | ssob:DK181_03975 or ssob:DK181_01290 | -
3'-nucleotidase (3'-UMP) | H2O + 3'-UMP → Phosphate + Uridine | cytosol | 3.1.3.6 | ssob:DK181_03975 or ssob:DK181_01290 | -
Cytidine-5'-Monophosphate Phosphohydrolase | H2O + CMP → Cytidine + Phosphate | cytosol | 3.1.3.5, 3.1.3.91 | ssob:DK181_03975 or paee:R70331_06225 or bih:BIP78_1623 or ssob:DK181_05090 | -
2',3'-Cyclic CMP 3'-nucleotidohydrolase | 2',3'-Cyclic CMP + H2O ⇌ 3'-CMP + H+ | cytosol | 3.1.4.16 | ssob:DK181_03975 or ssob:DK181_01290 | -
3'-nucleotidase (3'-cMP) | H2O + 3'-CMP → Phosphate + Cytidine | cytosol | 3.1.3.6 | ssob:DK181_03975 or ssob:DK181_01290 | -
ODCase | Orotidylic acid + H+ → CO2 + UMP | cytosol | 4.1.1.23 | ssob:DK181_03945 | -
CARBPSYN-RXN | H2O + 2 ATP + L-Glutamine + H2CO3 → 2 ADP + Phosphate + L-Glutamate + 2 H+ + Carbamoylphosphate | cytosol | 6.3.5.5 | pmo:Pmob_1700 or haxi:HAALTHF_04080n or ssob:DK181_04960 or ssob:DK181_04955 | -
ASPCARBTRANS-RXN | L-Aspartate + Carbamoylphosphate → N-Carbamoyl-L-aspartate + Phosphate + H+ | cytosol | 2.1.3.2 | ssob:DK181_04950 or smag:AN936_04810 | -
Dihydroorotase | H+ + N-Carbamoyl-L-aspartate ⇌ H2O + S-Dihydroorotate | cytosol | 3.5.2.3 | ssob:DK181_03970 | -
Dihydroorotate Dehydrogenase (Ambiguous) | S-Dihydroorotate + O2 → H2O2 + Orotate | cytosol | 1.3.3.1, 1.3.98.1 | ssob:DK181_07280 | -
OPRT | PPi + H+ + Orotidylic acid ⇌ PRPP + Orotate | cytosol | 2.4.2.10 | ssob:DK181_03950 | -
(S)-Dihydroorotate:Nad+ Oxidoreductase | NAD + S-Dihydroorotate ⇌ NADH + H+ + Orotate | cytosol | 1.3.1.14, 1.3.3.2 | ssob:DK181_03940 or cki:Calkr_1374 | -
Atp:2'-Deoxy-5-Hydroxymethylcytidine-5'-Diphosphate Phosphotransferase | 2'-Deoxy-5-hydroxymethylcytidine-5'-diphosphate + ATP ⇌ 2'-Deoxy-5-hydroxymethylcytidine-5'-triphosphate + ADP | cytosol | 2.7.4.6 | ssob:DK181_06810 | -
Cytosine aminohydrolase | Cytosine + H2O + H+ → NH3 + Uracil | cytosol | 3.5.4.1 | sfa:Sfla_2548 | -

Genes: ssob:DK181_01045, hhm:BN341_18130, ssob:DK181_07635, ssob:DK181_09455, psim:KR76_11990, ssob:DK181_02490, kbs:EPA93_43445, ssob:DK181_04070, pkb:B4V02_15145, ssob:DK181_01655, ssob:DK181_01140, ssob:DK181_00010, rrs:RoseRS_1899, kpf:IX53_02090, clac:EG342_16130, rgn:RGna_12450, ssob:DK181_04580, sat:SYN_00163, jpo:G7058_09485, ssob:DK181_03370, ssob:DK181_03375, abi:Aboo_1160, rmr:Rmar_0431, ssob:DK181_09375, sdq:SDSE167_0266, ssob:DK181_02485, ssob:DK181_00700, coo:CCU_27490, ssob:DK181_00765, ssob:DK181_00770, ssob:DK181_01040, ssob:DK181_08920, ssob:DK181_05780, ssob:DK181_01825, dmt:DESME_05520, bprc:D521_1445, tsm:ASU32_13775, ipo:Ilyop_2474, ssob:DK181_07280, ssob:DK181_03975, paee:R70331_06225, bih:BIP78_1623, ssob:DK181_05090, ssob:DK181_01290, ssob:DK181_04950, smag:AN936_04810, ssob:DK181_03945, pmo:Pmob_1700, haxi:HAALTHF_04080n, ssob:DK181_04960, ssob:DK181_04955, ntr:B0W44_04475, ssob:DK181_02945, ssob:DK181_09675, ssob:DK181_04535, ssob:DK181_06775, ssob:DK181_02685, ssob:DK181_03950, ssob:DK181_03940, cki:Calkr_1374, ssob:DK181_05745, ssob:DK181_08600, ssob:DK181_04940, ssob:DK181_05210, ssob:DK181_03970, ssob:DK181_02090, ssob:DK181_03850, ssob:DK181_03865, apv:Apar_0977, ssob:DK181_06325, ssob:DK181_06315, sagp:V193_04415, ssob:DK181_06810, sfa:Sfla_2548

Subsystem: Pyrimidine metabolism